Nucleotides in an organism or community that the file does not name
Subsystem of SRR9222053.asm1 (Gibbons-Lab/2021_microbiome_course_data), a genome-scale metabolic model of an organism or community that the file does not name. It holds 4 reactions and 2 genes.
The model file names no subsystems; reactions are grouped by the subsystem or pathway that their identifiers have in BiGG, VMH, KEGG or MetaCyc, so a group may be only a fragment of its pathway.

1. Adenylate kinase (d form)
   DAMP + DATP ⇌ 2 DADP  (cytosol)
   Genes: k141_149_8
   MetaNetX MNXR95454

2. Adenylate kinase
   CMP + CTP ⇌ 2 CDP  (cytosol)
   Genes: k141_149_8
   MetaNetX MNXR96876

3. Adenylate kinase
   CTP + DCMP ⇌ CDP + DCDP  (cytosol)
   Genes: k141_149_8
   MetaNetX MNXR97054

4. Sulfate adenylyltransferase, EC 2.7.7.4
   ATP + H+ + Sulfate → Adenosine 5'-phosphosulfate + Diphosphate  (cytosol)
   Genes: k141_332_12
   Rhea 18133, 18134; KEGG R00529; MetaNetX MNXR104240

Genes: k141_149_8, k141_332_12